# Xylene degradation - Geobacillus sp. JS12
KEGG pathway gej00622
Organism: Geobacillus sp. JS12 (Prokaryotes > Bacteria > Bacilli > Geobacillus)
Derived from the reference map by orthology, which does not show that the pathway is active here.
Class: Metabolism > Xenobiotics biodegradation and metabolism

[Reactions]
* Acetaldehyde <=> Acetyl-CoA. Acetaldehyde + CoA + NAD+ <=> Acetyl-CoA + NADH + H+ (R00228, EC 1.2.1.10). Catalysed by acetaldehyde dehydrogenase: A0V43_04650.
* 2-Hydroxy-5-methyl-cis,cis-muconate <=> 2-Oxo-5-methyl-cis-muconate (R05389, EC 5.3.2.6). Catalysed by 4-oxalocrotonate tautomerase: A0V43_04665, A0V43_14720.
* 2-Oxo-5-methyl-cis-muconate => 2-Hydroxy-cis-hex-2,4-dienoate. 2-Oxo-5-methyl-cis-muconate <=> 2-Hydroxy-cis-hex-2,4-dienoate + CO2 (R05374, EC 4.1.1.77). Catalysed by 2-oxo-3-hexenedioate decarboxylase: A0V43_04660.
